One subsystem of test_model (matthiaskoenig/cy2fluxviz), a genome-scale metabolic model of Escherichia coli str. K-12 substr. MG1655: 24 reactions and 22 genes.

reaction | equation | compartment | EC | gene rule | PMID
phosphoribosylaminoimidazole carboxylase (mutase rxn) | 5-amino-1-(5-phospho-D-ribosyl)imidazole-4-carboxylate <-> 5-phosphoribosyl-5-carboxyaminoimidazole | cytoplasm | 5.4.99.18 | purE [b0523] | -
aspartate carbamoyltransferase | L-Aspartate + Carbamoyl phosphate -> H+ + Phosphate + N-Carbamoyl-L-aspartate | cytoplasm | 2.1.3.2 | pyrI [b4244] and pyrB [b4245] | -
dihydroorotase | H2O + (S)-Dihydroorotate <-> H+ + N-Carbamoyl-L-aspartate | cytoplasm | 3.5.2.3 | pyrC [b1062] | -
CTP synthase (glutamine) | ATP + H2O + L-Glutamine + UTP -> ADP + 2 H+ + Phosphate + L-Glutamate + CTP | cytoplasm | 6.3.4.2 | pyrG [b2780] | -
dihydoorotic acid dehydrogenase (quinone8) | Ubiquinone-8 + (S)-Dihydroorotate -> Ubiquinol-8 + Orotate | cytoplasm | - | pyrD [b0945] | -
orotate phosphoribosyltransferase | Diphosphate + Orotidine 5'-phosphate <-> 5-Phospho-alpha-D-ribose 1-diphosphate + Orotate | cytoplasm | 2.4.2.10 | pyrE [b3642] | -
glutamine phosphoribosyldiphosphate amidotransferase | H2O + L-Glutamine + 5-Phospho-alpha-D-ribose 1-diphosphate -> Diphosphate + L-Glutamate + 5-Phospho-beta-D-ribosylamine | cytoplasm | 2.4.2.14 | purF [b2312] | -
phosphoribosylglycinamide synthase | ATP + Glycine + 5-Phospho-beta-D-ribosylamine <-> ADP + H+ + Phosphate + N1-(5-Phospho-D-ribosyl)glycinamide | cytoplasm | 6.3.4.13 | purD [b4005] | -
phosphoribosylglycinamide formyltransferase | 10-Formyltetrahydrofolate + N1-(5-Phospho-D-ribosyl)glycinamide <-> H+ + 5,6,7,8-Tetrahydrofolate + N2-Formyl-N1-(5-phospho-D-ribosyl)glycinamide | cytoplasm | 2.1.2.2 | purN [b2500] | -
phosphoribosylformylglycinamidine synthase | ATP + H2O + L-Glutamine + N2-Formyl-N1-(5-phospho-D-ribosyl)glycinamide -> ADP + H+ + Phosphate + L-Glutamate + 2-(Formamido)-N1-(5-phospho-D-ribosyl)acetamidine | cytoplasm | 6.3.5.3 | purL [b2557] | -
phosphoribosylaminoimidazole synthase | ATP + 2-(Formamido)-N1-(5-phospho-D-ribosyl)acetamidine -> ADP + 2 H+ + Phosphate + 5-amino-1-(5-phospho-D-ribosyl)imidazole | cytoplasm | 6.3.3.1 | purM [b2499] | -
phosphoribosylaminoimidazole carboxylase | ATP + Bicarbonate + 5-amino-1-(5-phospho-D-ribosyl)imidazole -> ADP + H+ + Phosphate + 5-phosphoribosyl-5-carboxyaminoimidazole | cytoplasm | 6.3.4.18 | purK [b0522] | -
phosphoribosylaminoimidazolecarboxamide formyltransferase | 5-Amino-1-(5-Phospho-D-ribosyl)imidazole-4-carboxamide + 10-Formyltetrahydrofolate <-> 5-Formamido-1-(5-phospho-D-ribosyl)imidazole-4-carboxamide + 5,6,7,8-Tetrahydrofolate | cytoplasm | 2.1.2.3 | purH [b4006] | -
IMP cyclohydrolase | H2O + IMP <-> 5-Formamido-1-(5-phospho-D-ribosyl)imidazole-4-carboxamide | cytoplasm | 2.1.2.3, 3.5.4.10 | purH [b4006] | -
GAR transformylase-T | ATP + Formate + N1-(5-Phospho-D-ribosyl)glycinamide -> ADP + H+ + Phosphate + N2-Formyl-N1-(5-phospho-D-ribosyl)glycinamide | cytoplasm | 2.1.2, 2.1.2.- | purT [b1849] | -
dihydroorotic acid (menaquinone-8) | Menaquinone 8 + (S)-Dihydroorotate -> Menaquinol 8 + Orotate | cytoplasm | - | pyrD [b0945] | -
orotidine-5'-phosphate decarboxylase | H+ + Orotidine 5'-phosphate -> CO2 + UMP | cytoplasm | 4.1.1.23 | pyrF [b1281] | -
phosphoribosylaminoimidazolesuccinocarboxamide synthase | ATP + L-Aspartate + 5-amino-1-(5-phospho-D-ribosyl)imidazole-4-carboxylate -> ADP + H+ + Phosphate + (S)-2-[5-Amino-1-(5-phospho-D-ribosyl)imidazole-4-carboxamido]succinate | cytoplasm | 6.3.2.6 | purC [b2476] | -
adenylosuccinate lyase | (S)-2-[5-Amino-1-(5-phospho-D-ribosyl)imidazole-4-carboxamido]succinate <-> Fumarate + 5-Amino-1-(5-Phospho-D-ribosyl)imidazole-4-carboxamide | cytoplasm | 4.3.2.2 | purB [b1131] | -
adenylsuccinate lyase | N6-(1,2-Dicarboxyethyl)-AMP <-> AMP + Fumarate | cytoplasm | 4.3.2.2 | purB [b1131] | -
adenylosuccinate synthase | GTP + L-Aspartate + IMP -> 2 H+ + Phosphate + GDP + N6-(1,2-Dicarboxyethyl)-AMP | cytoplasm | 6.3.4.4 | purA [b4177] | -
GMP reductase | 2 H+ + NADPH + GMP -> NADP+ + Ammonium + IMP | cytoplasm | 1.7.1.7 | guaC [b0104] | -
IMP dehydrogenase | H2O + NAD+ + IMP -> H+ + NADH + Xanthosine 5'-phosphate | cytoplasm | 1.1.1.205 | guaB [b2508] | -
GMP synthase | ATP + H2O + L-Glutamine + Xanthosine 5'-phosphate -> 2 H+ + AMP + Diphosphate + L-Glutamate + GMP | cytoplasm | 6.3.5.2 | guaA [b2507] | -

Subsystem: Purine and Pyrimidine Biosynthesis